One subsystem of Ectocarpus_Saccharina_orthofinder (natJimenez/eukaryo_methods), a genome-scale metabolic model of an organism or community that the file does not name: 8 reactions and 11 genes.

1. noradrenaline oxidase
   oxygen + (R)-noradrenaline + H2O -> 3,4-dihydroxyphenylglycolaldehyde + hydrogen peroxide + ammonium  (cytosol)
   Genes: CBJ28186.1

2. 3,4-dihydroxyphenylglycolaldehyde reductase
   3,4-dihydroxyphenylglycolaldehyde + H+ + NADH -> 3,4-dihydroxyphenylglycol + NAD+  (cytosol)
   Genes: (CBJ48774.1) or (CBN80045.1)

3. aldehyde dehydrogenase (NAD)
   3,4-dihydroxyphenylglycolaldehyde + H2O + NAD+ -> 2 H+ + 3,4-dihydroxymandelate + NADH  (cytosol)
   Genes: (CBN74996.1) or (CBN79171.1) or (CBJ33402.1) or (CBJ26967.1) or (CBJ33263.1) or (CBJ33088.1) or (CBJ32109.1) or (CBJ25555.1)

4. adrenaline oxidase
   oxygen + (R)-adrenaline + H2O -> methylamine + 3,4-dihydroxyphenylglycolaldehyde + hydrogen peroxide  (cytosol)
   Genes: CBJ28186.1

5. normetanephrine oxidase
   oxygen + normetanephrine + H2O -> 3-methoxy-4-hydroxyphenylglycolaldehyde + ammonium + hydrogen peroxide  (cytosol)
   Genes: CBJ28186.1

6. 3,4-dihydroxyphenylglycol dehydrogenase
   3-methoxy-4-hydroxyphenylglycol + NAD+ <-> 3-methoxy-4-hydroxyphenylglycolaldehyde + H+ + NADH  (cytosol)
   Genes: (CBN80045.1) or (CBJ48774.1)

7. aldehyde dehydrogenase (NAD)
   3-methoxy-4-hydroxyphenylglycolaldehyde + NAD+ + H2O -> vanillyl mandelate + NADH + 2 H+  (cytosol)
   Genes: (CBN74996.1) or (CBN79171.1) or (CBJ33402.1) or (CBJ26967.1) or (CBJ33263.1) or (CBJ33088.1) or (CBJ32109.1) or (CBJ25555.1)

8. metanephrine oxidase
   oxygen + H2O + metanephrine -> 3-methoxy-4-hydroxyphenylglycolaldehyde + methylamine + hydrogen peroxide  (cytosol)
   Genes: CBJ28186.1

Genes: CBJ28186.1, CBJ48774.1, CBN80045.1, CBN74996.1, CBN79171.1, CBJ33402.1, CBJ26967.1, CBJ33263.1, CBJ33088.1, CBJ32109.1, CBJ25555.1

Subsystem: noradrenaline and adrenaline degradation